A KEGG organism pathway
Organism: Hydrogenobaculum sp. SN (Prokaryotes > Bacteria > Aquificota > Hydrogenobaculum)
Derived from the reference map by orthology, which does not show that the pathway is active here.

Reaction sequence 1
Step 1: Glycerone phosphate <=> D-Glyceraldehyde 3-phosphate. D-Glyceraldehyde 3-phosphate <=> Glycerone phosphate (R01015, EC 5.3.1.1). Catalysed by triosephosphate isomerase (TIM): HydSN_1376.
Step 2: D-Glyceraldehyde 3-phosphate <=> 3-Phospho-D-glyceroyl phosphate. D-Glyceraldehyde 3-phosphate + Orthophosphate + NAD+ <=> 3-Phospho-D-glyceroyl phosphate + NADH + H+ (R01061, EC 1.2.1.12). Catalysed by glyceraldehyde 3-phosphate dehydrogenase (phosphorylating): HydSN_0470.
Step 3: 3-Phospho-D-glyceroyl phosphate <=> 3-Phospho-D-glycerate. ATP + 3-Phospho-D-glycerate <=> ADP + 3-Phospho-D-glyceroyl phosphate (R01512, EC 2.7.2.3). Catalysed by phosphoglycerate kinase: HydSN_0751.
Step 4: 3-Phospho-D-glycerate <=> 2-Phospho-D-glycerate. 2-Phospho-D-glycerate <=> 3-Phospho-D-glycerate (R01518, EC 5.4.2.11). Catalysed by 2,3-bisphosphoglycerate-dependent phosphoglycerate mutase: HydSN_1535.
Step 5: 2-Phospho-D-glycerate <=> Phosphoenolpyruvate. 2-Phospho-D-glycerate <=> Phosphoenolpyruvate + H2O (R00658, EC 4.2.1.11). Catalysed by enolase 1/2/3: HydSN_1273.
Step 6: Phosphoenolpyruvate => Pyruvate. ATP + Pyruvate <=> ADP + Phosphoenolpyruvate (R00200, EC 2.7.1.40). Catalysed by pyruvate kinase: HydSN_0579.

Reaction sequence 2 (genes listed for only part of it)
Step 1: alpha-D-Glucose => alpha-D-Glucose 6-phosphate. ATP + alpha-D-Glucose <=> ADP + alpha-D-Glucose 6-phosphate (R01786, EC 2.7.1.2). Catalysed by glucokinase: HydSN_1439.
Step 2: alpha-D-Glucose 6-phosphate <=> D-Fructose 6-phosphate (R13199, EC 5.3.1.9). Catalysed by glucose/mannose-6-phosphate isomerase: HydSN_0174.
Step 3: D-Fructose 6-phosphate => D-Fructose 1,6-bisphosphate. Reaction R00756 or R05805. No gene is listed for this step.
Step 4: D-Fructose 1,6-bisphosphate <=> Glycerone phosphate + D-Glyceraldehyde 3-phosphate (R01068, EC 4.1.2.13). Catalysed by fructose 1,6-bisphosphate aldolase/phosphatase: HydSN_0610; fructose-bisphosphate aldolase / 6-deoxy-5-ketofructose 1-phosphate synthase: HydSN_0190; fructose-bisphosphate aldolase / 2-amino-3,7-dideoxy-D-threo-hept-6-ulosonate synthase: HydSN_1610.
Step 5: Glycerone phosphate <=> D-Glyceraldehyde 3-phosphate. Reaction R01015 (HydSN_1376), as in step 1 of reaction sequence 1.
Step 6: D-Glyceraldehyde 3-phosphate <=> 3-Phospho-D-glyceroyl phosphate. Reaction R01061 (HydSN_0470), as in step 2 of reaction sequence 1.
Step 7: 3-Phospho-D-glyceroyl phosphate <=> 3-Phospho-D-glycerate. Reaction R01512 (HydSN_0751), as in step 3 of reaction sequence 1.
Step 8: 3-Phospho-D-glycerate <=> 2-Phospho-D-glycerate. Reaction R01518 (HydSN_1535), as in step 4 of reaction sequence 1.
Step 9: 2-Phospho-D-glycerate <=> Phosphoenolpyruvate. Reaction R00658 (HydSN_1273), as in step 5 of reaction sequence 1.
Step 10: Phosphoenolpyruvate => Pyruvate. Reaction R00200 (HydSN_0579), as in step 6 of reaction sequence 1.

Further reactions
D-Fructose 1,6-bisphosphate => D-Fructose 6-phosphate. D-Fructose 1,6-bisphosphate + H2O <=> D-Fructose 6-phosphate + Orthophosphate (R00762, EC 3.1.3.11). Catalysed by fructose 1,6-bisphosphate aldolase/phosphatase: HydSN_0610.
Pyruvate <=> Acetyl-CoA. 2 Reduced ferredoxin + Acetyl-CoA + CO2 + 2 H+ <=> 2 Oxidized ferredoxin + Pyruvate + CoA (R01196, EC 1.2.7.1, 1.2.7.11). Catalysed by pyruvate ferredoxin oxidoreductase alpha subunit: HydSN_0047, HydSN_1657; pyruvate ferredoxin oxidoreductase beta subunit: HydSN_0046, HydSN_1658; pyruvate ferredoxin oxidoreductase delta subunit: HydSN_0044, HydSN_1081; pyruvate ferredoxin oxidoreductase gamma subunit: HydSN_0045, HydSN_1659; 2-oxoglutarate/2-oxoacid ferredoxin oxidoreductase subunit alpha: HydSN_0086, HydSN_1455; 2-oxoglutarate/2-oxoacid ferredoxin oxidoreductase subunit beta: HydSN_0536, HydSN_1456.
Enzyme N6-(dihydrolipoyl)lysine <=> Enzyme N6-(lipoyl)lysine. Enzyme N6-(dihydrolipoyl)lysine + NAD+ <=> Enzyme N6-(lipoyl)lysine + NADH + H+ (R07618, EC 1.8.1.4). Catalysed by dihydrolipoyl dehydrogenase: HydSN_0339, HydSN_1258.
beta-D-Glucose => beta-D-Glucose 6-phosphate. ATP + beta-D-Glucose <=> ADP + beta-D-Glucose 6-phosphate (R01600, EC 2.7.1.2). Catalysed by glucokinase: HydSN_1439.
alpha-D-Glucose 6-phosphate <=> beta-D-Glucose 6-phosphate (R02739, EC 5.3.1.9). Catalysed by glucose/mannose-6-phosphate isomerase: HydSN_0174.
alpha-D-Glucose 6-phosphate <=> beta-D-Fructose 6-phosphate (R02740, EC 5.3.1.9). Catalysed by glucose/mannose-6-phosphate isomerase: HydSN_0174.
Pyruvate <=> Phosphoenolpyruvate. ATP + Pyruvate + H2O <=> AMP + Phosphoenolpyruvate + Orthophosphate (R00199, EC 2.7.9.2). Catalysed by pyruvate, water dikinase: HydSN_1607.
Acetate => Acetyl-CoA. ATP + Acetate + CoA <=> AMP + Diphosphate + Acetyl-CoA (R00235, EC 6.2.1.1). Catalysed by acetyl-CoA synthetase: HydSN_0093.

Name of this pathway: Glycolysis / Gluconeogenesis - Hydrogenobaculum sp. SN
KEGG pathway hys00010
Class: Metabolism > Carbohydrate metabolism

Modules complete in this genome
Glycolysis, core module involving three-carbon compounds (M00002)
Pyruvate oxidation, pyruvate => acetyl-CoA (M00307)
